A KEGG organism pathway
Organism: Pyrococcus sp. NA2 (Prokaryotes > Archaea > Methanobacteriota > Pyrococcus)
Projected from a reference pathway through KEGG orthologs, so not all of it need apply to this organism.

Reactions:
Acetoacetyl-[acp] <=> (3R)-3-Hydroxybutanoyl-[acyl-carrier protein]. (3R)-3-Hydroxybutanoyl-[acyl-carrier protein] + NADP+ <=> Acetoacetyl-[acp] + NADPH + H+ (R04533, EC 1.1.1.100). Catalysed by 3-oxoacyl-[acyl-carrier protein] reductase: PNA2_0408, PNA2_0804, PNA2_0931.
3-Oxohexanoyl-[acp] <=> (3R)-3-Hydroxyhexanoyl-[acyl-carrier protein]. (3R)-3-Hydroxyhexanoyl-[acyl-carrier protein] + NADP+ <=> 3-Oxohexanoyl-[acp] + NADPH + H+ (R04953, EC 1.1.1.100). Catalysed by 3-oxoacyl-[acyl-carrier protein] reductase: PNA2_0408, PNA2_0804, PNA2_0931.
3-Oxooctanoyl-[acp] <=> (3R)-3-Hydroxyoctanoyl-[acyl-carrier protein]. (3R)-3-Hydroxyoctanoyl-[acyl-carrier protein] + NADP+ <=> 3-Oxooctanoyl-[acp] + NADPH + H+ (R04536, EC 1.1.1.100). Catalysed by 3-oxoacyl-[acyl-carrier protein] reductase: PNA2_0408, PNA2_0804, PNA2_0931.
3-Oxodecanoyl-[acp] <=> (3R)-3-Hydroxydecanoyl-[acyl-carrier protein]. (3R)-3-Hydroxydecanoyl-[acyl-carrier protein] + NADP+ <=> 3-Oxodecanoyl-[acp] + NADPH (R04534, EC 1.1.1.100). Catalysed by 3-oxoacyl-[acyl-carrier protein] reductase: PNA2_0408, PNA2_0804, PNA2_0931.
3-Oxododecanoyl-[acp] <=> (3R)-3-Hydroxydodecanoyl-[acyl-carrier protein]. (3R)-3-Hydroxydodecanoyl-[acyl-carrier protein] + NADP+ <=> 3-Oxododecanoyl-[acp] + NADPH + H+ (R04964, EC 1.1.1.100). Catalysed by 3-oxoacyl-[acyl-carrier protein] reductase: PNA2_0408, PNA2_0804, PNA2_0931.
3-Oxotetradecanoyl-[acp] <=> (3R)-3-Hydroxytetradecanoyl-[acyl-carrier protein]. (3R)-3-Hydroxytetradecanoyl-[acyl-carrier protein] + NADP+ <=> 3-Oxotetradecanoyl-[acp] + NADPH + H+ (R04566, EC 1.1.1.100). Catalysed by 3-oxoacyl-[acyl-carrier protein] reductase: PNA2_0408, PNA2_0804, PNA2_0931.
3-Oxohexadecanoyl-[acp] <=> (3R)-3-Hydroxypalmitoyl-[acyl-carrier protein]. (3R)-3-Hydroxypalmitoyl-[acyl-carrier protein] + NADP+ <=> 3-Oxohexadecanoyl-[acp] + NADPH + H+ (R04543, EC 1.1.1.100). Catalysed by 3-oxoacyl-[acyl-carrier protein] reductase: PNA2_0408, PNA2_0804, PNA2_0931.
3-Oxoacyl-[acyl-carrier protein] <=> (3R)-3-Hydroxyacyl-[acyl-carrier protein]. (3R)-3-Hydroxyacyl-[acyl-carrier protein] + NADP+ <=> 3-Oxoacyl-[acyl-carrier protein] + NADPH + H+ (R02767, EC 1.1.1.100). Catalysed by 3-oxoacyl-[acyl-carrier protein] reductase: PNA2_0408, PNA2_0804, PNA2_0931.
3-Oxostearoyl-[acp] <=> (3R)-3-Hydroxyoctadecanoyl-[acyl-carrier protein]. 3-Oxostearoyl-[acp] + NADPH + H+ <=> (3R)-3-Hydroxyoctadecanoyl-[acyl-carrier protein] + NADP+ (R07763, EC 1.1.1.100). Catalysed by 3-oxoacyl-[acyl-carrier protein] reductase: PNA2_0408, PNA2_0804, PNA2_0931.

This pathway is Fatty acid biosynthesis - Pyrococcus sp. NA2.
KEGG pathway pyn00061
Class: Metabolism > Lipid metabolism
